Generated from BioCyc Pathway/Genome Database (bernardnguyen/RetSynth): salvigenin biosynthesis
Organism: an organism or community that the file does not name
8 reactions and 10 genes.

reaction | equation | compartment | EC | gene rule | PMID
RXN-14661 | S-adenosyl-L-methionine + apigenin → S-adenosyl-L-homocysteine + genkwanin | CCO-CYTOSOL | 2.1.1.- | (G-27132) or (G-27131) or (G-27130) or (G-27129) | -
RXN-14750 | genkwanin + S-adenosyl-L-methionine → H+ + apigenin-7,4'-dimethyl ether + S-adenosyl-L-homocysteine | CCO-CYTOSOL | 2.1.1.- | (G-27135) or (G-27133) | -
RXN-14751 | apigenin-7,4'-dimethyl ether + oxygen + NADPH + H+ → ladanein + H2O + NADP+ | CCO-CYTOSOL | 1.14.13.- | (G-17650) or (G-17648) | -
RXN-14752 | ladanein + S-adenosyl-L-methionine → H+ + salvigenin + S-adenosyl-L-homocysteine | CCO-CYTOSOL | 2.1.1.- | (G-27136) or (G-27134) | -
RXN-14748 | genkwanin + oxygen + NADPH + H+ → scutellarein 7-methyl ether + H2O + NADP+ | CCO-CYTOSOL | 1.14.13.- | (G-17650) or (G-17648) | -
RXN-15528: scutellarein 7-methylester 6-O-methyltransferase | scutellarein 7-methyl ether + S-adenosyl-L-methionine → cirsimaritin + S-adenosyl-L-homocysteine + H+ | CCO-CYTOSOL | 2.1.1.- | (G-27136) or (G-27134) | -
RXN-15530 | cirsimaritin + S-adenosyl-L-methionine → salvigenin + S-adenosyl-L-homocysteine + H+ | CCO-CYTOSOL | 2.1.1.- | (G-27135) or (G-27133) | -
RXN-15529 | scutellarein 7-methyl ether + S-adenosyl-L-methionine → ladanein + S-adenosyl-L-homocysteine + H+ | CCO-CYTOSOL | 2.1.1.- | (G-27135) or (G-27133) | -